Tyrosine, Tryptophan, and Phenylalanine Metabolism in an organism or community that the file does not name
Subsystem of SRR9219824.asm1 (Gibbons-Lab/2021_microbiome_course_data), a genome-scale metabolic model of an organism or community that the file does not name. It holds 20 reactions and 25 genes.
The model file names no subsystems; reactions are grouped by the subsystem or pathway that their identifiers have in BiGG, VMH, KEGG or MetaCyc, so a group may be only a fragment of its pathway.

reaction | equation | compartment | EC | gene rule | PMID
DDPA: 3-deoxy-D-arabino-heptulosonate 7-phosphate synthetase | D-Erythrose 4-phosphate + H2O + Phosphoenolpyruvate => 2-Dehydro-3-deoxy-D-arabino-heptonate 7-phosphate + Phosphate | cytosol | 2.5.1.54 | k141_43_222 or k141_43_223 | -
DHQS: 3-dehydroquinate synthase | 2-Dehydro-3-deoxy-D-arabino-heptonate 7-phosphate => 3-Dehydroquinate + Phosphate | cytosol | 4.2.3.4 | k141_20_271 | -
DHQTi: 3-dehydroquinate dehydratase, irreversible | 3-Dehydroquinate => 3-Dehydroshikimate + H2O | cytosol | 4.2.1.10 | k141_20_271 or k141_20_272 or k141_32_43 | -
SHK3Dr: Shikimate dehydrogenase | 3-Dehydroshikimate + H+ + NADPH <=> NADP+ + Shikimate | cytosol | 1.1.1.25, 1.1.1.282 | k141_20_271 or k141_27_20 | -
SHKK: Shikimate kinase | ATP + Shikimate => ADP + H+ + Shikimate 5-phosphate | cytosol | 2.7.1.71 | k141_20_271 | -
PSCVT: 3-phosphoshikimate 1-carboxyvinyltransferase | Phosphoenolpyruvate + Shikimate 5-phosphate <=> 5-O-(1-Carboxyvinyl)-3-phosphoshikimate + Phosphate | cytosol | 2.5.1.19 | k141_20_247 or k141_20_271 or k141_26_96 | -
CHORS: Chorismate synthase | 5-O-(1-Carboxyvinyl)-3-phosphoshikimate => Chorismate + Phosphate | cytosol | 4.2.3.5 | k141_20_270 | -
ANS: Anthranilate synthase | Chorismate + L-Glutamine => Anthranilate + L-Glutamate + H+ + Pyruvate | cytosol | 4.1.3.27 | k141_27_78 or k141_41_52 or (k141_26_54 and k141_27_78) or (k141_27_78 and k141_41_52) | -
ANPRT: Anthranilate phosphoribosyltransferase | Anthranilate + 5-Phospho-alpha-D-ribose 1-diphosphate => Diphosphate + N-(5-Phospho-D-ribosyl)anthranilate | cytosol | 2.4.2.18 | k141_26_54 or k141_27_78 or k141_41_52 | -
PRAIi: Phosphoribosylanthranilate isomerase (irreversible) | N-(5-Phospho-D-ribosyl)anthranilate => 1-(2-Carboxyphenylamino)-1-deoxy-D-ribulose 5-phosphate | cytosol | 5.3.1.24 | k141_20_57 or k141_26_157 | -
IGPS: Indole-3-glycerol-phosphate synthase | 1-(2-Carboxyphenylamino)-1-deoxy-D-ribulose 5-phosphate + H+ => C'-(3-Indolyl)-glycerol 3-phosphate + CO2 + H2O | cytosol | 4.1.1.48 | k141_27_77 or k141_41_52 | -
TRPS1: Tryptophan synthase (indoleglycerol phosphate) | C'-(3-Indolyl)-glycerol 3-phosphate + L-Serine => Glyceraldehyde 3-phosphate + H2O + L-Tryptophan | cytosol | 4.2.1.20 | k141_27_76 or k141_27_77 or (k141_27_76 and k141_27_77) | -
TRPS3: Tryptophan synthase (indoleglycerol phosphate) | C'-(3-Indolyl)-glycerol 3-phosphate => Glyceraldehyde 3-phosphate + Indole | cytosol | 4.1.2.8, 4.2.1.20 | k141_27_76 or k141_27_77 or (k141_27_76 and k141_27_77) | -
TRPS2: Tryptophan synthase (indole) | Indole + L-Serine => H2O + L-Tryptophan | cytosol | 4.2.1.122, 4.2.1.20 | k141_27_77 or (k141_27_76 and k141_27_77) | -
PHETA1: Phenylalanine transaminase | 2-Oxoglutarate + L-Phenylalanine <=> L-Glutamate + Phenylpyruvate | cytosol | 2.6.1.1, 2.6.1.5, 2.6.1.57, 2.6.1.9 | k141_17_8 or k141_20_39 or k141_26_161 or k141_27_27 or k141_28_13 or k141_43_250 or k141_43_300 | -
TYRTA: Tyrosine transaminase | 2-Oxoglutarate + L-Tyrosine <=> 3-(4-Hydroxyphenyl)pyruvate + L-Glutamate | cytosol | 2.6.1.1, 2.6.1.5, 2.6.1.57, 2.6.1.9 | k141_17_8 or k141_20_39 or k141_26_161 or k141_27_27 or k141_28_13 or k141_43_250 or k141_43_300 | -
TYRTAi: Tyrosine transaminase  irreversible | 3-(4-Hydroxyphenyl)pyruvate + L-Glutamate => 2-Oxoglutarate + L-Tyrosine | cytosol | 2.6.1.1, 2.6.1.5, 2.6.1.57, 2.6.1.9 | k141_43_250 | -
CHORM: Chorismate mutase | Chorismate => Prephenate | cytosol | 5.4.99.5 | k141_32_58 | -
PPND: Prephenate dehydrogenase | NAD+ + Prephenate => 3-(4-Hydroxyphenyl)pyruvate + CO2 + NADH | cytosol | 1.3.1.12 | k141_26_96 or k141_32_58 | -
PPNDH: Prephenate dehydratase | H+ + Prephenate => CO2 + H2O + Phenylpyruvate | cytosol | 4.2.1.51, 4.2.1.91 | k141_26_97 | -